SRR9274953.asm1 (Gibbons-Lab/2021_microbiome_course_data): genome-scale metabolic model of an organism or community that the file does not name
File SRR9274953.asm1.xml.gz in the GitHub repository Gibbons-Lab/2021_microbiome_course_data.
Description: This model was built with CarveMe version 1.5.1

The model has 2273 reactions, 1434 metabolites and 586 genes. Metabolites by compartment: cytosol 972, extracellular space 235, periplasm 227.
The model file names no subsystems; reactions are grouped by the subsystem or pathway that their identifiers have in BiGG, VMH, KEGG or MetaCyc, so a group may be only a fragment of its pathway.

Subsystems (reactions, genes):
- Exchange and demand reactions: 234, 0
- Transport, Inner Membrane: 208, 104
- Transport: 171, 125
- Alternate Carbon Metabolism: 113, 83
- Cofactor and Prosthetic Group Biosynthesis: 104, 74
- Glycerophospholipid metabolism: 95, 10
- Nucleotide Salvage Pathway: 83, 46
- Transport, Outer Membrane Porin: 79, 1
- PHAs Metabolism: 73, 1
- Fatty Acid Metabolism: 66, 13
- Reactions with no subsystem: 49, 31
- Transport, extracellular: 49, 31
- Cell Envelope Biosynthesis: 48, 23
- Inorganic Ion Transport and Metabolism: 44, 40
- Amino Acid Metabolism: 40, 24
- Membrane Lipid Metabolism: 33, 4
- Arginine and proline metabolism: 32, 20
- Purine and Pyrimidine Biosynthesis: 28, 33
- Methionine Metabolism: 28, 20
- Murein Recycling: 26, 10
- Glycolysis / Gluconeogenesis: 23, 28
- Tyrosine, Tryptophan, and Phenylalanine Metabolism: 22, 25
- Valine, leucine, and isoleucine metabolism: 20, 16
- Cofactor and Prosthetic Group Metabolism: 19, 17
- Transport, Outer Membrane: 18, 0
- Butanoate metabolism: 16, 9
- Amino acids and related molecules: 16, 10
- Threonine and Lysine Metabolism: 16, 20
- Histidine metabolism: 16, 13
- Nucleotide Metabolism: 15, 15
- Carbohydrates and related molecules: 15, 8
- Starch and sucrose metabolism: 14, 12
- Oxidative Phosphorylation: 14, 20
- Pentose phosphate pathway: 14, 13
- Cysteine Metabolism: 13, 14
- Pyruvate metabolism: 13, 19
- Citric Acid Cycle: 13, 18
- Folate Metabolism: 13, 14
- Purine metabolism: 12, 9
- ATP-driven transport: 12, 16
- Glycine and Serine Metabolism: 10, 13
- Xenobiotic tolerance: 10, 1
- Alternate Carbon and Nitrogen source, Amines and Polyamines Metabolism: 9, 0
- Polyprenyl Metabolism: 8, 3
- Murein Biosynthesis: 8, 4
- Metabolite Repair: 8, 1
- Nucleotides and nucleic acids: 8, 3
- Alanine and Aspartate Metabolism: 7, 13
- Glycine, serine and threonine metabolism: 7, 8
- Secondary transporters: 7, 4
- Fatty acid activation: 7, 7
- Lipid Metabolism: 7, 3
- Glutamate metabolism: 7, 12
- Fructose and mannose metabolism: 6, 5
- Nitrogen metabolism: 6, 3
- Valine, leucine and isoleucine degradation: 6, 4
- Iron uptake and metabolism: 6, 3
- Transport, ABC system: 5, 10
- Carbohydrate Metabolism: 5, 4
- Transport of unknown mechanism: 5, 0
- Redox Metabolism: 5, 5
- PEP-dependent transporter: 5, 6
- Pyrimidine metabolism: 5, 3
- Folate biosynthesis: 5, 3
- Fatty Acid Degradation: 4, 8
- Selenoamino acid metabolism: 4, 2
- Nucleotides: 4, 1
- Thiamine metabolism: 4, 2
- Methylglyoxal Metabolism: 4, 8
- Transport, solvent extrusion: 4, 2
- Glyoxylate and dicarboxylate metabolism: 4, 4
- Glyoxylate Metabolism: 4, 3
- Sterol Biosynthesis: 4, 1
- Fatty acid synthesis: 4, 1
- Xylan Metabolism: 4, 2
- Vitamins and Cofactor Biosynthesis: 4, 1
- Anaplerotic Reactions: 4, 5
- Central Metabolism: 3, 3
- Alanine, aspartate and glutamate metabolism: 3, 2
- Lysine metabolism: 3, 4
- Amino acid metabolism: Valine, Leucine and Isoleucine biosynthesis: 3, 3
- Purine metabolism (De novo): 3, 4
- Tryptophan metabolism: 3, 5
- Sulfur metabolism: 3, 1
- Nicotinate and nicotinamide metabolism: 3, 2
- Aromatic Compound degradation: 3, 1
- NAD Metabolism: 3, 2
- Phosphate and sulfur: 3, 0
- Galactose metabolism: 3, 3
- Energy Production and Conversion: 3, 2
- Cell Wall/Membrane/Envelope Metabolism: 3, 2
- Ubiquinone and other terpenoid-quinone biosynthesis: 2, 0
- Pentose and glucuronate interconversions: 2, 2
- Riboflavin metabolism: 2, 4
- Lysine biosynthesis: 2, 2
- Stickland Reaction: 2, 2
- Glycerolipid metabolism: 2, 6
- Lysine degradation: 2, 0
- Other Amino Acid Metabolism: 2, 3
- Phenylalanine, tyrosine and tryptophan biosynthesis: 2, 3
- Membrane bioenergetics: 2, 1
- Alternate Carbon and Nitrogen source, D Amino acids Metabolism: 2, 0
- One carbon pool by folate: 2, 1
- Alternate Carbon, Ascorbate and Aldarate Metabolism: 2, 1
- Cholesterol metabolism: 2, 2
- Glucan Metabolism: 2, 2
- Lipids: 2, 1
- Mannan Metabolism: 2, 0
- Terpenoid backbone biosynthesis: 2, 1
- Inositol phosphate metabolism: 2, 1
- Propanoate metabolism: 2, 2
- Channel-type facilitator: 2, 2
- Biomass and maintenance functions: 2, 1
- Vitamin B6 metabolism: 2, 1
- TCA cycle: 2, 3
- Gluconeogenesis: 2, 1
- Phosphonate and phosphate metabolism: 2, 1
- Inorganic polyphosphates metabolism: 2, 1
- Aminosugar metabolism: 2, 2
- 1 2 Propanediol Catabolism: 1, 0
- Pantothenate and CoA biosynthesis: 1, 0
- Aromatic Compounds Degradation, B Ketoadipate pathway: 1, 0
- Benzoate degradation: 1, 0
- Urea cycle and metabolism of amino groups: 1, 1
- Aromatic Acid Breakdown: 1, 1
- PHB byosynthesis: 1, 1
- Aminosugars metabolism: 1, 1
- Alternate Carbon, Butanediol Metabolism: 1, 1
- Pyruvate Met: 1, 1
- aminophosphonate metabolism: 1, 0
- Coenzymes and prosthetic groups: 1, 1
- Amino acid metabolism: Cysteine and Methionine metabolism: 1, 1
- IMP Biosynthesis: 1, 2
- beta-Alanine metabolism: 1, 1
- Cofactor and Prosthetic Group Biosynthesis, Pantothenate and CoA Biosynthesis: 1, 1
- Cell Envelope Biosynthesis, Cellulose Metabolism: 1, 1
- Other function: 1, 1
- Carbon metabolism: 1, 0
- Alternate Carbon and Nitrogen source, Ectoine Metabolism: 1, 1
- Pyrimidine catabolism: 1, 2
- Methionine Salvage: 1, 0
- Glutathione metabolism: 1, 1
- Hydrogen production: 1, 0
- Phenylacetyl-CoA pathway: 1, 1
- Sulfite metabolism: 1, 0
- Citrate cycle (TCA cycle): 1, 1
- Fatty acid elongation: 1, 1
- L-alpha-aminoadipic acid (L-AAA) biosynthesis: 1, 0
- Laminarine Metabolism: 1, 2
- Alternate Carbon: 1, 1
- Other: 1, 0
- Nitrite metabolism: 1, 1
- ORN transport: 1, 1
- Vitamin B12 and protoheme metabolism: 1, 0
- Phenylalanine metabolism: 1, 0
- Pyruvate metabolism/TCA Reactions: 1, 1
- Calvin cycle/Pentose phosphate pathway: 1, 1
- Translation: 1, 2
- Raffinose Metabolism: 1, 1
- Alternate Carbon source: 1, 1
- Oxidoreduction of electron transfer metabolites: 1, 1
- Thiamin Biosynthesis: 1, 1
- Peptidoglycan Metabolism: 1, 1

Biomass reaction Biomass reaction: 0.000223 10-Formyltetrahydrofolate + 0.513689 L-Alanine + 0.000223 S-Adenosyl-L-methionine + 0.295792 L-Arginine + 0.241055 L-Asparagine + 0.241055 L-Aspartate + 54.1248 ATP + 0.005205 Calcium + 0.005205 Chloride + 0.000576 Coenzyme A + 0.0001 Co2+ + 0.133508 CTP + 0.000709 Copper + 0.09158 L-Cysteine + 0.026166 DATP + 0.027017 DCTP + 0.027017 DGTP + 0.026166 DTTP + 0.000223 Flavin adenine dinucleotide oxidized + 0.006715 Fe2+ + 0.007808 Iron (Fe3+) + 0.26316 L-Glutamine + 0.26316 L-Glutamate + 0.612638 Glycine + 0.215096 GTP + 48.6015 H2O + 0.094738 L-Histidine + 0.290529 L-Isoleucine + 0.195193 Potassium + 0.450531 L-Leucine + 0.343161 L-Lysine + 0.153686 L-Methionine + 0.008675 Magnesium + 0.000223 5,10-Methylenetetrahydrofolate + 0.000691 Manganese + 0.0001 Menaquinol 8 + 0.001831 Nicotinamide adenine dinucleotide + 0.000447 Nicotinamide adenine dinucleotide phosphate + 0.185265 L-Phenylalanine + 0.221055 L-Proline + 0.000223 Pyridoxal 5'-phosphate + 0.000223 Riboflavin C17H20N4O6 + 0.215792 L-Serine + 0.004338 Sulfate + 0.000223 5,6,7,8-Tetrahydrofolate + 0.000223 Thiamine diphosphate + 0.253687 L-Threonine + 0.056843 L-Tryptophan + 0.137896 L-Tyrosine + 0.1 Undecaprenyl-diphospho-N-acetylmuramoyl-(N-acetylglucosamine)-L-ala-D-glu-meso-2,6-diaminopimeloyl-D-ala-D-ala + 0.144104 UTP + 0.423162 L-Valine + 0.000341 Zinc => 53.95 ADP + 53.95 H+ + 53.9457 Phosphate + 0.773903 Diphosphate